S58_minglc_871_04-11-2021 (andreas-wagner-uzh/community-assembly-2022): Reactions with no subsystem (part 2 of 3)
Organism: an organism or community that the file does not name
727 reactions.

228. glutathione:NADP+ oxidoreductase (CoA-acylating) (R05714)
   NADP + CoA + GSH <-> NADPH + H+ + CoA-glutathione  (cytosol)

229. ijo1366_ECOLI_515_GSPMDS
   ATP + GSH + Spermidine -> ADP + Phosphate + H+ + Glutathionylspermidine  (cytosol)

230. ijo1366_ECOLI_506_PRAGSr
   ATP + Glycine + 5-Phosphoribosylamine <-> ADP + Phosphate + H+ + gar  (cytosol)

231. ijo1366_ECOLI_487_GART
   ATP + for + gar -> ADP + Phosphate + H+ + fgam  (cytosol)

232. ijo1366_ECOLI_484_PRFGS
   H2O + ATP + L-Glutamine + fgam -> ADP + Phosphate + L-Glutamate + H+ + fpram  (cytosol)

233. ijo1366_ECOLI_824_OHPBAT
   L-Glutamate + ohpb <-> 2-Oxoglutarate + 4-(Phosphonooxy)-threonine  (cytosol)

234. 2-Deoxyuridine,2-oxoglutarate:oxygen oxidoreductase (R01879)
   O2 + 2-Oxoglutarate + Deoxyuridine -> CO2 + Succinate + uri  (cytosol)

235. ijo1366_ECOLI_1035_URIH
   H2O + uri -> ura + rib-D  (cytosol)

236. ijo1366_ECOLI_556_RBK
   ATP + rib-D -> ADP + H+ + ribose-5-phosphate  (cytosol)

237. ijo1366_ECOLI_554_PRPPS
   ATP + ribose-5-phosphate <-> AMP + H+ + PRPP  (cytosol)

238. ijo1366_ECOLI_548_ATPPRT
   ATP + PRPP -> PPi + prbatp  (cytosol)

239. ijo1366_ECOLI_1009_PRATPP
   H2O + prbatp -> PPi + H+ + prbamp  (cytosol)

240. ijo1366_ECOLI_1008_PRAMPC
   H2O + prbamp -> prfp  (cytosol)

241. ijo1366_ECOLI_1126_PRMICI
   prfp <-> prlp  (cytosol)

242. ijo1366_ECOLI_819_IG3PS
   L-Glutamine + prlp -> L-Glutamate + H+ + eig3p + aicar  (cytosol)

243. L-Glutamate:oxygen oxidoreductase (deaminating) (R00250)
   H2O + O2 + L-Glutamate <-> NH3 + 2-Oxoglutarate + H2O2  (cytosol)

244. ijo1366_ECOLI_372_PHETA1
   2-Oxoglutarate + L-Phenylalanine <-> L-Glutamate + phpyr  (cytosol)

245. ijo1366_ECOLI_503_GGPTRCS
   ATP + L-Glutamate + Putrescine -> ADP + Phosphate + H+ + Gamma-glutamyl-putrescine  (cytosol)

246. ECOLI_151_UNK3
   2kmb + L-Glutamate -> 2-Oxoglutarate + L-Methionine  (cytosol)

247. ijo1366_ECOLI_246_ABTA
   2-Oxoglutarate + 4abut -> L-Glutamate + 4-Oxobutanoate  (cytosol)

248. ijo1366_ECOLI_502_GLNS
   ATP + L-Glutamate + NH3 -> ADP + Phosphate + L-Glutamine + H+  (cytosol)

249. L-Glutamine:phenylpyruvate aminotransferase (R01375)
   L-Glutamine + phpyr <-> L-Phenylalanine + 2-Oxoglutaramate  (cytosol)

250. ijo1366_ECOLI_433_ASNS1
   H2O + ATP + L-Aspartate + L-Glutamine -> PPi + AMP + L-Glutamate + H+ + L-Asparagine  (cytosol)

251. ijo1366_ECOLI_471_DHFS
   ATP + L-Glutamate + dhpt -> ADP + Phosphate + H+ + dhf  (cytosol)

252. ijo1366_ECOLI_691_DHFR
   NADPH + H+ + dhf <-> NADP + Tetrahydrofolate  (cytosol)

253. ijo1366_ECOLI_365_ALATA_L
   2-Oxoglutarate + L-Alanine <-> Pyruvate + L-Glutamate  (cytosol)

254. ijo1366_ECOLI_870_ACLS
   2 Pyruvate + H+ -> CO2 + alac-S  (cytosol)

255. ijo1366_ECOLI_70_KARA1
   NADP + 23dhmb <-> NADPH + H+ + alac-S  (cytosol)

256. 2-Acetolactate pyruvate-lyase (carboxylating) (R03050)
   Pyruvate + 2-Hydroxyethyl-ThPP -> TPP + ALCTT  (cytosol)

257. D-xylulose-5-phosphate:thiamin diphosphate (R06861)
   TPP + D-Xylulose5-phosphate <-> H+ + Glyceraldehyde3-phosphate + 2-(1,2-Dihydroxyethyl)-TPP  (cytosol)

258. sn-glycerol-3-phosphate:NADP+ 1-oxidoreductase (R00845)
   NADP + Glycerol-3-phosphate <-> NADPH + H+ + Glyceraldehyde3-phosphate  (cytosol)

259. ijo1366_ECOLI_1024_TDP
   H2O + TPP -> Phosphate + H+ + thmmp  (cytosol)

260. ijo1366_ECOLI_564_TMPK
   ATP + thmmp -> ADP + TPP  (cytosol)

261. ijo1366_ECOLI_633_PDH
   NAD + CoA + Pyruvate -> NADH + CO2 + Acetyl-CoA  (cytosol)

262. Acetyl-CoA:N-acetylneuraminate 4-O-acetyltransferase (R01806)
   Acetyl-CoA + acnam <-> CoA + N-Acetyl-4-O-acetylneuraminate  (cytosol)

263. N-Acetyl-4-O-acetylneuraminate 4-O-acetylhydrolase (R08600)
   H2O + N-Acetyl-4-O-acetylneuraminate <-> Acetate + acnam  (cytosol)

264. ijo1366_ECOLI_285_ACS
   ATP + CoA + Acetate -> PPi + AMP + Acetyl-CoA  (cytosol)

265. 2-amino-4-ketopentanoate thiolase (R00399)
   Acetyl-CoA + D-Alanine <-> CoA + 2-Amino-4-oxopentanoate  (cytosol)

266. Acetyl-CoA C-acyltransferase (decanoyl-CoA) (r) (ijo1366_ACACT5r)
   Acetyl-CoA + Decanoyl-CoA <-> CoA + 3oddcoa  (cytosol)

267. ijo1366_ECOLI_301_KAS15
   Acetyl-CoA + H+ + Malonyl-acyl-carrierprotein- -> CoA + CO2 + actACP  (cytosol)

268. ijo1366_ECOLI_338_3OAR40
   NADPH + H+ + actACP <-> NADP + 3haACP  (cytosol)

269. ijo1366_ECOLI_185_3HAD40
   3haACP -> H2O + but2eACP  (cytosol)

270. ijo1366_ECOLI_583_EAR40x
   NADH + H+ + but2eACP -> NAD + Butyryl-ACP  (cytosol)

271. ijo1366_ECOLI_585_3OAS60
   H+ + Malonyl-acyl-carrierprotein- + Butyryl-ACP -> CO2 + ACP + 3-Oxohexanoyl-[acp]  (cytosol)

272. ijo1366_ECOLI_206_UAGAAT
   uacgam + 3hmrsACP <-> ACP + u3aga  (cytosol)

273. ijo1366_ECOLI_329_AACPS3
   ATP + ACP + hdca -> PPi + AMP + palmACP  (cytosol)

274. ijo1366_ECOLI_842_G3PAT160
   Glycerol-3-phosphate + palmACP -> 1-hexadecanoyl-sn-glycerol 3-phosphate + ACP  (cytosol)

275. ijo1366_ECOLI_57_AGPAT160
   1-hexadecanoyl-sn-glycerol 3-phosphate + palmACP -> ACP + 1,2-dihexadecanoyl-sn-glycerol 3-phosphate  (cytosol)

276. ijo1366_ECOLI_328_AACPS7
   ATP + ACP + ddca -> PPi + AMP + ddcaACP  (cytosol)

277. ijo1366_ECOLI_677_3OAS140
   H+ + Malonyl-acyl-carrierprotein- + ddcaACP -> CO2 + ACP + 3omrsACP  (cytosol)

278. ijo1366_ECOLI_336_MCOATA
   Malonyl-CoA + ACP <-> CoA + Malonyl-acyl-carrierprotein-  (cytosol)

279. ijo1366_ECOLI_874_3OAS80
   H+ + Malonyl-acyl-carrierprotein- + Hexanoyl-ACP -> CO2 + ACP + 3-oxooctanoyl-acp  (cytosol)

280. ijo1366_ECOLI_330_AACPS4
   ATP + ACP + Hexadecenoate (n-C16:1) -> PPi + AMP + Cis-hexadec-9-enoyl-[acyl-carrier protein] (n-C16:1)  (cytosol)

281. ijo1366_ECOLI_873_3OAS181
   H+ + Malonyl-acyl-carrierprotein- + Cis-hexadec-9-enoyl-[acyl-carrier protein] (n-C16:1) -> 3-oxo-cis-vacc-11-enoyl-[acyl-carrier protein] + CO2 + ACP  (cytosol)

282. ijo1366_ECOLI_56_AGPAT161
   1-hexadec-9-enoyl-sn-glycerol 3-phosphate + Cis-hexadec-9-enoyl-[acyl-carrier protein] (n-C16:1) -> ACP + 1,2-dihexadec-9-enoyl-sn-glycerol 3-phosphate  (cytosol)

283. ijo1366_ECOLI_645_DASYN161
   CTP + H+ + 1,2-dihexadec-9-enoyl-sn-glycerol 3-phosphate -> PPi + CDP-1,2-dihexadec-9-enoylglycerol  (cytosol)

284. ijo1366_ECOLI_598_PSSA161
   L-Serine + CDP-1,2-dihexadec-9-enoylglycerol -> CMP + H+ + Phosphatidylserine (dihexadec-9-enoyl, n-C16:1)  (cytosol)

285. ijo1366_ECOLI_929_PSD161
   H+ + Phosphatidylserine (dihexadec-9-enoyl, n-C16:1) -> CO2 + Phosphatidylethanolamine (dihexadec-9enoyl, n-C16:1)  (cytosol)

286. ijo1366_ECOLI_836_G3PAT161
   Glycerol-3-phosphate + Cis-hexadec-9-enoyl-[acyl-carrier protein] (n-C16:1) -> 1-hexadec-9-enoyl-sn-glycerol 3-phosphate + ACP  (cytosol)

287. ijo1366_ECOLI_235_3OAR80
   NADPH + H+ + 3-oxooctanoyl-acp <-> NADP + 3hoctACP  (cytosol)

288. ijo1366_ECOLI_210_3HAD80
   3hoctACP -> H2O + toct2eACP  (cytosol)

289. ijo1366_ECOLI_903_EAR80x
   NADH + H+ + toct2eACP -> NAD + ocACP  (cytosol)

290. ijo1366_ECOLI_882_3OAS100
   H+ + Malonyl-acyl-carrierprotein- + ocACP -> CO2 + ACP + 3-oxodecanoyl-acp  (cytosol)

291. ijo1366_ECOLI_229_3OAR100
   NADPH + H+ + 3-oxodecanoyl-acp <-> NADP + (R)-3-Hydroxydecanoyl-[acyl-carrier protein]  (cytosol)

292. ijo1366_ECOLI_198_3HAD100
   (R)-3-Hydroxydecanoyl-[acyl-carrier protein] -> H2O + tdec2eACP  (cytosol)

293. ijo1366_ECOLI_913_EAR100y
   NADPH + H+ + tdec2eACP -> NADP + Decanoyl-ACP  (cytosol)

294. ijo1366_ECOLI_667_3OAS120
   H+ + Malonyl-acyl-carrierprotein- + Decanoyl-ACP -> CO2 + ACP + 3oddecACP  (cytosol)

295. ijo1366_ECOLI_228_3OAR120
   NADPH + H+ + 3oddecACP <-> NADP + 3hddecACP  (cytosol)

296. ijo1366_ECOLI_197_3HAD120
   3hddecACP -> H2O + tddec2eACP  (cytosol)

297. ijo1366_ECOLI_899_EAR120x
   NADH + H+ + tddec2eACP -> NAD + ddcaACP  (cytosol)

298. ijo1366_ECOLI_678_FA120ACPHi
   H2O + ddcaACP -> H+ + ACP + ddca  (cytosol)

299. ijo1366_ECOLI_81_2AGPEAT120
   2-Acyl-sn-glycero-3-phosphoethanolamine (n-C12:0) + ATP + ddca -> PPi + AMP + Phosphatidylethanolamine (didodecanoyl, n-C12:0)  (cytosol)

300. Acyl-(acyl carrier protein):phosphate acyltransferase (C12:0) (ijo1366_ACPPAT120)
   Phosphate + H+ + ddcaACP -> ACP + Dodecanoly-phosphate (n-C12:0)  (cytosol)

301. ijo1366_ECOLI_679_EDTXS1
   ddcaACP + kdo2lipid4 -> ACP + kdo2lipid4L  (cytosol)

302. ijo1366_ECOLI_1151_T2DECAI
   tdec2eACP <-> Cis-dec-3-enoyl-[acyl-carrier protein] (n-C10:1)  (cytosol)

303. ijo1366_ECOLI_590_3OAS121
   H+ + Malonyl-acyl-carrierprotein- + Cis-dec-3-enoyl-[acyl-carrier protein] (n-C10:1) -> 3-oxo-cis-dodec-5-enoyl-[acyl-carrier protein] + CO2 + ACP  (cytosol)

304. ijo1366_ECOLI_222_3OAR121
   3-oxo-cis-dodec-5-enoyl-[acyl-carrier protein] + NADPH + H+ -> (R)-3-hydroxy-cis-dodec-5-enoyl-[acyl-carrier protein] + NADP  (cytosol)

305. ijo1366_ECOLI_188_3HAD121
   (R)-3-hydroxy-cis-dodec-5-enoyl-[acyl-carrier protein] -> H2O + Trans-3-cis-5-dodecenoyl-[acyl-carrier protein]  (cytosol)

306. ijo1366_ECOLI_909_EAR121y
   NADPH + H+ + Trans-3-cis-5-dodecenoyl-[acyl-carrier protein] -> NADP + Cis-dodec-5-enoyl-[acyl-carrier protein] (n-C12:1)  (cytosol)

307. ijo1366_ECOLI_589_3OAS141
   H+ + Malonyl-acyl-carrierprotein- + Cis-dodec-5-enoyl-[acyl-carrier protein] (n-C12:1) -> 3-oxo-cis-myristol-7-eoyl-[acyl-carrier protein] + CO2 + ACP  (cytosol)

308. ijo1366_ECOLI_223_3OAR141
   3-oxo-cis-myristol-7-eoyl-[acyl-carrier protein] + NADPH + H+ -> (R)-3-hydroxy-cis-myristol-7-eoyl-[acyl-carrier protein] + NADP  (cytosol)

309. ijo1366_ECOLI_190_3HAD141
   (R)-3-hydroxy-cis-myristol-7-eoyl-[acyl-carrier protein] -> H2O + Trans-3-cis-7-myristoleoyl-[acyl-carrier protein]  (cytosol)

310. ijo1366_ECOLI_897_EAR141x
   NADH + H+ + Trans-3-cis-7-myristoleoyl-[acyl-carrier protein] -> NAD + Cis-tetradec-7-enoyl-[acyl-carrier protein] (n-C14:1)  (cytosol)

311. ijo1366_ECOLI_884_3OAS161
   H+ + Malonyl-acyl-carrierprotein- + Cis-tetradec-7-enoyl-[acyl-carrier protein] (n-C14:1) -> 3-oxo-cis-palm-9-eoyl-[acyl-carrier protein] + CO2 + ACP  (cytosol)

312. ijo1366_ECOLI_224_3OAR161
   3-oxo-cis-palm-9-eoyl-[acyl-carrier protein] + NADPH + H+ -> (R)-3-hydroxy-cis-palm-9-eoyl-[acyl-carrier protein] + NADP  (cytosol)

313. ijo1366_ECOLI_191_3HAD161
   (R)-3-hydroxy-cis-palm-9-eoyl-[acyl-carrier protein] -> H2O + Trans-3-cis-9-palmitoleoyl-[acyl-carrier protein]  (cytosol)

314. ijo1366_ECOLI_898_EAR161x
   NADH + H+ + Trans-3-cis-9-palmitoleoyl-[acyl-carrier protein] -> NAD + Cis-hexadec-9-enoyl-[acyl-carrier protein] (n-C16:1)  (cytosol)

315. 3-Oxo-glutaryl-[ACP] methyl ester synthase (ijo1366_OGMEACPS)
   H+ + Malonyl-acyl-carrierprotein- + Malonyl-CoA methyl ester -> CoA + CO2 + 3-Oxo-glutaryl-[acyl-carrier protein] methyl ester  (cytosol)

316. 3-Oxo-glutaryl-[ACP] methyl ester reductase (ijo1366_OGMEACPR)
   NADPH + H+ + 3-Oxo-glutaryl-[acyl-carrier protein] methyl ester -> NADP + 3-Hydroxyglutaryl-[acyl-carrier protein] methyl ester  (cytosol)

317. 3-Oxo-glutaryl-[ACP] methyl ester dehydratase (ijo1366_OGMEACPD)
   3-Hydroxyglutaryl-[acyl-carrier protein] methyl ester -> H2O + Enoylglutaryl-[acyl-carrier protein] methyl ester  (cytosol)

318. Enoylglutaryl-[ACP] methyl ester reductase (ijo1366_EGMEACPR)
   NADPH + H+ + Enoylglutaryl-[acyl-carrier protein] methyl ester -> NADP + Glutaryl-[acyl-carrier protein] methyl ester  (cytosol)

319. 3-Oxo-pimeloyl-[ACP] methyl ester synthase (ijo1366_OPMEACPS)
   H+ + Malonyl-acyl-carrierprotein- + Glutaryl-[acyl-carrier protein] methyl ester -> CO2 + ACP + 3-Oxo-pimeloyl-[acyl-carrier protein] methyl ester  (cytosol)

320. 3-Oxo-pimeloyl-[ACP] methyl ester reductase (ijo1366_OPMEACPR)
   NADPH + H+ + 3-Oxo-pimeloyl-[acyl-carrier protein] methyl ester -> NADP + 3-Hydroxypimeloyl-[acyl-carrier protein] methyl ester  (cytosol)

321. 3-Oxo-pimeloyl-[ACP] methyl ester dehydratase (ijo1366_OPMEACPD)
   3-Hydroxypimeloyl-[acyl-carrier protein] methyl ester -> H2O + Enoylpimeloyl-[acyl-carrier protein] methyl ester  (cytosol)

322. Enoylpimeloyl-[ACP] methyl ester reductase (ijo1366_EPMEACPR)
   NADPH + H+ + Enoylpimeloyl-[acyl-carrier protein] methyl ester -> NADP + Pimeloyl-[acyl-carrier protein] methyl ester  (cytosol)

323. Pimeloyl-[ACP] methyl ester esterase (ijo1366_PMEACPE)
   H2O + Pimeloyl-[acyl-carrier protein] methyl ester -> meoh + Pimeloyl-[acyl-carrier protein]  (cytosol)

324. Hydorogen-peroxide:hydrogen-peroxide oxidoreductase (R00602)
   H2O2 + meoh -> 2 H2O + Formaldehyde  (cytosol)

325. N,N-Dimethylglycine:oxygen oxidoreductase (demethylating) (R01564)
   H2O + O2 + Dimethylglycine <-> H2O2 + Formaldehyde + sarcs  (cytosol)

326. 8-amino-7-oxononanoate synthase (ijo1366_AOXSr2)
   L-Alanine + Pimeloyl-[acyl-carrier protein] -> CO2 + ACP + 8aonn  (cytosol)

327. ECOLI_383_AOXSr
   L-Alanine + H+ + Pimeloyl-CoA <-> CoA + CO2 + 8aonn  (cytosol)

328. ijo1366_ECOLI_281_AMAOTr
   S-Adenosyl-L-methionine + 8aonn <-> dann + amob  (cytosol)

329. ijo1366_ECOLI_453_DBTS
   ATP + CO2 + dann -> ADP + Phosphate + 3 H+ + dtbt  (cytosol)

330. Biotin synthase (ijo1366_BTS5)
   [2Fe-2S] iron-sulfur cluster + S-Adenosyl-L-methionine + dtbt -> [2Fe-1S] desulfurated iron-sulfur cluster + L-Methionine + H+ + btn + dad-5  (cytosol)

331. ISC [2Fe-2S] regeneration (ijo1366_I2FE2SR)
   [2Fe-1S] desulfurated iron-sulfur cluster + IscS with bound sulfur + IscU scaffold protein -> 4 H+ + IscS sulfur acceptor protein + IscU with bound [2Fe-2S] cluster  (cytosol)

332. ISC Cysteine desulfuration (ijo1366_ICYSDS)
   L-Cysteine + IscS sulfur acceptor protein -> L-Alanine + IscS with bound sulfur  (cytosol)

333. ijo1366_ECOLI_382_UAMAS
   ATP + L-Alanine + uamr -> ADP + Phosphate + H+ + uama  (cytosol)

334. ijo1366_ECOLI_500_UAMAGS
   ATP + glu-D + uama -> ADP + Phosphate + H+ + uamag  (cytosol)

335. ijo1366_ECOLI_79_UAAGDS
   ATP + 26dap-M + uamag -> ADP + Phosphate + H+ + ugmd  (cytosol)

336. ijo1366_ECOLI_386_UGMDDS
   ATP + alaala + ugmd -> ADP + Phosphate + H+ + UDP-N-acetylmuramoyl-L-Ala-D-gamma-Glu-6-carboxy-L-Lys-(D-Ala)2  (cytosol)

337. ijo1366_ECOLI_1161_PAPPT3
   Undecaprenylphosphate + UDP-N-acetylmuramoyl-L-Ala-D-gamma-Glu-6-carboxy-L-Lys-(D-Ala)2 -> ump + uagmda  (cytosol)

338. ijo1366_ECOLI_571_UMPK
   ATP + ump <-> ADP + udp  (cytosol)

339. ijo1366_ECOLI_1156_UAGPT3
   uacgam + uagmda -> udp + H+ + uaagmda  (cytosol)

340. L-2,4-Diaminobutanoate:pyruvate aminotransferase (R02293)
   Pyruvate + L-2,4-Diaminobutyrate <-> L-Alanine + aspsa  (cytosol)

341. ijo1366_ECOLI_445_DHDPS
   Pyruvate + aspsa -> 2 H2O + H+ + 23dhdp  (cytosol)

342. ijo1366_ECOLI_68_DHDPRy
   NADPH + H+ + 23dhdp -> NADP + thdp  (cytosol)

343. ijo1366_ECOLI_444_ASAD
   NADP + Phosphate + aspsa <-> NADPH + H+ + 4-Phospho-L-aspartate  (cytosol)

344. ijo1366_ECOLI_436_ASPK
   ATP + L-Aspartate <-> ADP + 4-Phospho-L-aspartate  (cytosol)

345. MoaD sulfuration (nadh, assumed) (ijo1366_MOADSUx)
   NADH + IscS with bound sulfur + MoaD Protein with bound AMP -> NAD + AMP + IscS sulfur acceptor protein + MoaD Protein with thiocarboxylate  (cytosol)

346. Molybdopterin synthase (ijo1366_MPTS)
   Cyclic pyranopterin monophosphate; C18239 + cu2 + 2 MoaD Protein with thiocarboxylate -> 5 H+ + 2 MoaD Protein with carboxylate + Molybdopterin; C05924  (cytosol)

347. Molybdopterin synthase sulfurylase (ijo1366_MPTSS)
   ATP + H+ + MoaD Protein with carboxylate -> PPi + MoaD Protein with bound AMP  (cytosol)

348. Molybdopterin adenylyltransferase (ijo1366_MPTAT)
   ATP + H+ + Molybdopterin; C05924 -> PPi + Adenylated molybdopterin  (cytosol)

349. Molybdenum cofactor synthase (ijo1366_MOCOS)
   2 H+ + Molybdate + Adenylated molybdopterin -> H2O + AMP + cu2 + Molybdenum cofactor; C18237  (cytosol)

350. Molybdopterin cytidine dinucleotide synthase (ijo1366_MOCDS)
   CTP + H+ + Molybdenum cofactor; C18237 -> PPi + Molybdopterin cytosine dinucleotide  (cytosol)

351. Bis-molybdenum cofactor synthase (ijo1366_BMOCOS)
   Molybdenum cofactor; C18237 + Adenylated molybdopterin -> AMP + Bis-molybdenum cofactor + cu2  (cytosol)

352. Bis-molybdopterin guanine dinucleotide synthase (single GDP) (ijo1366_BMOGDS1)
   GTP + H+ + Bis-molybdenum cofactor -> PPi + Bis-molybdopterin mono-guanine dinucleotide  (cytosol)

353. Bis-molybdopterin guanine dinucleotide synthase (ijo1366_BMOGDS2)
   GTP + H+ + Bis-molybdopterin mono-guanine dinucleotide -> PPi + Bis-molybdopterin guanine dinucleotide  (cytosol)

354. ISC [2Fe-2S] Synthesis (ijo1366_I2FE2SS)
   2 Fe2+ + fadh2 + 2 IscS with bound sulfur + IscU scaffold protein -> FAD + 6 H+ + 2 IscS sulfur acceptor protein + IscU with bound [2Fe-2S] cluster  (cytosol)

355. ISC [2Fe-2S] Transfer (ijo1366_I2FE2ST)
   4 H+ + IscU with bound [2Fe-2S] cluster -> [2Fe-2S] iron-sulfur cluster + IscU scaffold protein  (cytosol)

356. ISC [2Fe-2S] Synthesis II (ijo1366_I2FE2SS2)
   2 Fe2+ + fadh2 + 2 IscS with bound sulfur + IscU with bound [2Fe-2S] cluster -> FAD + 6 H+ + 2 IscS sulfur acceptor protein + IscU with two bound [2Fe-2S] clusters  (cytosol)

357. ISC [4Fe-4S] Reduction (ijo1366_I4FE4SR)
   2 H+ + fadh2 + IscU with two bound [2Fe-2S] clusters -> FAD + IscU with bound [4Fe-4S] cluster  (cytosol)

358. ISC [4Fe-4S] Transfer (ijo1366_I4FE4ST)
   4 H+ + IscU with bound [4Fe-4S] cluster -> [4Fe-4S] iron-sulfur cluster + IscU scaffold protein  (cytosol)

359. L-Methionine:glyoxylate aminotransferase (R00652)
   glx + L-Methionine <-> Glycine + 4-methylthio 2-oxobutyrate  (cytosol)

360. D-threonine acetaldehyde-lyase (glycine-forming) (R08195)
   D-Threonine <-> Glycine + Acetaldehyde  (cytosol)

361. glycine:NAD+ oxidoreductase (deaminating) (R00365)
   H2O + NAD + Glycine <-> NADH + NH3 + glx + H+  (cytosol)

362. ijo1366_ECOLI_526_METAT
   H2O + ATP + L-Methionine -> Phosphate + PPi + S-Adenosyl-L-methionine  (cytosol)

363. ijo1366_ECOLI_396_ADMDC
   S-Adenosyl-L-methionine + H+ -> CO2 + ametam  (cytosol)

364. ijo1366_ECOLI_162_OHPHM
   S-Adenosyl-L-methionine + 2-Octaprenyl-6-hydroxyphenol -> S-Adenosyl-homocysteine + H+ + 2-Octaprenyl-6-methoxyphenol  (cytosol)

365. S-Adenosyl-L-methionine:dimethyl-sulfide S-methyltransferase (R02572)
   S-Adenosyl-L-methionine + H+ + dms <-> S-Adenosyl-homocysteine + Trimethylsulfonium  (cytosol)

366. Malonyl-CoA methyltransferase (ijo1366_MALCOAMT)
   S-Adenosyl-L-methionine + Malonyl-CoA -> S-Adenosyl-homocysteine + Malonyl-CoA methyl ester  (cytosol)

367. ijo1366_ECOLI_663_5DOAN
   H2O + dad-5 -> 5'-deoxyribose + Adenine  (cytosol)

368. ijo1366_ECOLI_880_MACPD
   H+ + Malonyl-acyl-carrierprotein- -> CO2 + Acetyl-ACP  (cytosol)

369. ijo1366_ECOLI_233_3OAR140
   NADPH + H+ + 3omrsACP <-> NADP + 3hmrsACP  (cytosol)

370. ijo1366_ECOLI_205_U23GAAT
   3hmrsACP + u3hga -> H+ + ACP + u23ga  (cytosol)

371. ijo1366_ECOLI_1029_USHD
   H2O + u23ga -> 2 H+ + ump + lipidX  (cytosol)

372. ijo1366_ECOLI_1074_LPADSS
   u23ga + lipidX -> udp + H+ + lipidAds  (cytosol)

373. ijo1366_ECOLI_537_TDSK
   ATP + lipidAds -> ADP + H+ + 2,3,2'3'-Tetrakis(beta-hydroxymyristoyl)-D-glucosaminyl-1,6-beta-D-glucosamine 1,4'-bisphosphate  (cytosol)

374. ijo1366_ECOLI_627_MOAT
   ckdo + 2,3,2'3'-Tetrakis(beta-hydroxymyristoyl)-D-glucosaminyl-1,6-beta-D-glucosamine 1,4'-bisphosphate -> CMP + H+ + kdolipid4  (cytosol)

375. ijo1366_ECOLI_626_MOAT2
   kdolipid4 + ckdo -> CMP + H+ + kdo2lipid4  (cytosol)

376. ijo1366_ECOLI_204_3HAD140
   3hmrsACP -> H2O + tmrs2eACP  (cytosol)

377. ijo1366_ECOLI_902_EAR140x
   NADH + H+ + tmrs2eACP -> NAD + myrsACP  (cytosol)

378. ijo1366_ECOLI_838_G3PAT140
   Glycerol-3-phosphate + myrsACP -> 1-tetradecanoyl-sn-glycerol 3-phosphate + ACP  (cytosol)

379. ijo1366_ECOLI_644_DASYN160
   CTP + H+ + 1,2-dihexadecanoyl-sn-glycerol 3-phosphate -> PPi + CDP-1,2-dihexadecanoylglycerol  (cytosol)

380. ijo1366_ECOLI_601_PSSA160
   L-Serine + CDP-1,2-dihexadecanoylglycerol -> CMP + H+ + Phosphatidylserine (dihexadecanoyl, n-C16:0)  (cytosol)

381. ijo1366_ECOLI_928_PSD160
   H+ + Phosphatidylserine (dihexadecanoyl, n-C16:0) -> CO2 + Phosphatidylethanolamine (dihexadecanoyl, n-C16:0)  (cytosol)

382. ijo1366_ECOLI_992_FA160ACPHi
   H2O + palmACP -> H+ + ACP + hdca  (cytosol)

383. ijo1366_ECOLI_1030_UHGADA
   H2O + u3aga -> Acetate + u3hga  (cytosol)

384. Acetyl-CoA:citrate CoA-transferase (R01323)
   Acetyl-CoA + Citrate <-> Acetate + (3S)-Citryl-CoA  (cytosol)

385. ijo1366_ECOLI_232_3OAR60
   NADPH + H+ + 3-Oxohexanoyl-[acp] <-> NADP + 3hhexACP  (cytosol)

386. ijo1366_ECOLI_203_3HAD60
   3hhexACP -> H2O + thex2eACP  (cytosol)

387. ijo1366_ECOLI_914_EAR60y
   NADPH + H+ + thex2eACP -> NADP + Hexanoyl-ACP  (cytosol)

388. ijo1366_ECOLI_296_G1PACT
   Acetyl-CoA + gam1p -> CoA + H+ + acgam1p  (cytosol)

389. ijo1366_ECOLI_314_UAGDP
   UTP + H+ + acgam1p -> PPi + uacgam  (cytosol)

390. ijo1366_ECOLI_1119_UAGCVT
   uacgam + Phosphoenolpyruvate -> Phosphate + uaccg  (cytosol)

391. ijo1366_ECOLI_1158_UAG2E
   uacgam <-> uacmam  (cytosol)

392. ijo1366_ECOLI_293_ACCOAC
   ATP + Acetyl-CoA + hco3 -> ADP + Phosphate + H+ + Malonyl-CoA  (cytosol)

393. ijo1366_ECOLI_294_BUTCT
   Acetyl-CoA + but -> Acetate + btcoa  (cytosol)

394. Acetyl-CoA C-acyltransferase (butanoyl-CoA) (r) (ijo1366_ACACT2r)
   Acetyl-CoA + btcoa <-> CoA + 3ohcoa  (cytosol)

395. ijo1366_ECOLI_305_PTAr
   Phosphate + Acetyl-CoA <-> CoA + actp  (cytosol)

396. ijo1366_ECOLI_219_IPPS
   H2O + Acetyl-CoA + 3mob -> CoA + H+ + 3c3hmp  (cytosol)

397. ijo1366_ECOLI_150_IPPMIb
   H2O + 2ippm <-> 3c3hmp  (cytosol)

398. ijo1366_ECOLI_320_ACNML
   acnam -> Pyruvate + acmana  (cytosol)

399. ijo1366_ECOLI_776_DXPS
   Pyruvate + H+ + DL-Glyceraldehyde 3-phosphate -> CO2 + dxyl5p  (cytosol)

400. ijo1366_ECOLI_725_PDX5PS
   NAD + 4-(Phosphonooxy)-threonine + dxyl5p -> 2 H2O + NADH + Phosphate + CO2 + H+ + pdx5p  (cytosol)

401. ijo1366_ECOLI_1101_PDX5PO2
   NAD + pdx5p -> NADH + Pyridoxal phosphate + H+  (cytosol)

402. ijo1366_ECOLI_380_ALATA_D2
   Pyridoxal phosphate + D-Alanine -> Pyruvate + pyam5p  (cytosol)

403. (3E)-4-(2-Carboxyphenyl)-2-oxobut-3-enoate (R03465)
   H2O + trans-2'-Carboxybenzalpyruvate <-> Pyruvate + o-Formylbenzoic acid  (cytosol)

404. ijo1366_ECOLI_528_PPS
   H2O + ATP + Pyruvate -> Phosphate + AMP + Phosphoenolpyruvate + 2 H+  (cytosol)

405. ijo1366_ECOLI_1118_PSCVT
   Phosphoenolpyruvate + skm5p <-> Phosphate + 3psme  (cytosol)

406. ijo1366_ECOLI_244_CHORS
   3psme -> Phosphate + chor  (cytosol)

407. ijo1366_ECOLI_619_CHORM
   chor -> pphn  (cytosol)

408. ijo1366_ECOLI_1102_PPND
   NAD + pphn -> NADH + CO2 + p-hydroxyphenylpyruvate  (cytosol)

409. ijo1366_ECOLI_924_PPNDH
   H+ + pphn -> H2O + CO2 + phpyr  (cytosol)

410. ijo1366_ECOLI_617_CHRPL
   chor -> Pyruvate + 4hbz  (cytosol)

411. 2,3-Diaminopropionate ammonia-lyase (R00195)
   H2O + 2,3-Diaminopropionate <-> 2 NH3 + Pyruvate  (cytosol)

412. 3-Deoxy-D-manno-octulosonate D-arabinose-lyase (R01576)
   KDO <-> Pyruvate + D-Arabinose  (cytosol)

413. ijo1366_ECOLI_1064_LDH_D
   NAD + lac-D <-> NADH + Pyruvate + H+  (cytosol)

414. ijo1366_ECOLI_255_HBZOPT
   4hbz + octdp -> PPi + 3ophb  (cytosol)

415. ijo1366_ECOLI_239_OPHBDC
   H+ + 3ophb -> CO2 + 2-Octaprenylphenol  (cytosol)

416. 4-Chlorobenzoate chlorohydrolase (R01307)
   H2O + 4-Chlorobenzoate <-> H+ + 4hbz + cl  (cytosol)

417. ijo1366_ECOLI_620_ADCS
   L-Glutamine + chor -> L-Glutamate + 4adcho  (cytosol)

418. ijo1366_ECOLI_249_ADCL
   4adcho -> Pyruvate + H+ + 4abz  (cytosol)

419. ijo1366_ECOLI_248_DHPS2
   6-hydroxymethyl-dihydropterin pyrophosphate + 4abz -> PPi + dhpt  (cytosol)

420. ijo1366_ECOLI_727_DDPA
   H2O + Phosphoenolpyruvate + D-Erythrose4-phosphate -> Phosphate + 2dda7p  (cytosol)

421. ijo1366_ECOLI_126_DHQS
   2dda7p -> Phosphate + 3dhq  (cytosol)

422. ijo1366_ECOLI_183_DHQTi
   3dhq -> H2O + 3dhsk  (cytosol)

423. ijo1366_ECOLI_184_SHK3Dr
   NADPH + H+ + 3dhsk <-> NADP + skm  (cytosol)

424. ijo1366_ECOLI_561_SHKK
   ATP + skm -> ADP + H+ + skm5p  (cytosol)

425. ijo1366_ECOLI_419_KDOPS
   H2O + Phosphoenolpyruvate + ara5p -> Phosphate + kdo8p  (cytosol)

426. ijo1366_ECOLI_950_KDOPP
   H2O + kdo8p -> Phosphate + KDO  (cytosol)

427. ijo1366_ECOLI_650_KDOCT2
   CTP + KDO -> PPi + ckdo  (cytosol)

428. ijo1366_ECOLI_1012_HYPOE
   H2O + pyam5p -> Phosphate + pydam  (cytosol)

429. ECOLI_462_THZPSN
   ATP + L-Tyrosine + L-Cysteine + dxyl5p -> 4hba + H2O + CO2 + PPi + AMP + L-Alanine + H+ + 4mpetz  (cytosol)

430. ijo1366_ECOLI_152_TMPPP
   H+ + 4mpetz + 2mahmp -> PPi + thmmp  (cytosol)

431. ijo1366_ECOLI_724_DXPRIi
   NADPH + H+ + dxyl5p -> NADP + 2me4p  (cytosol)

432. ijo1366_ECOLI_156_MEPCT
   CTP + H+ + 2me4p -> PPi + 4c2me  (cytosol)

433. ijo1366_ECOLI_252_CDPMEK
   ATP + 4c2me -> 2-phospho-4-(cytidine 5'-diphospho)-2-C-methyl-D-erythritol + ADP + H+  (cytosol)

434. ijo1366_ECOLI_171_MECDPS
   2-phospho-4-(cytidine 5'-diphospho)-2-C-methyl-D-erythritol -> CMP + 2mecdp  (cytosol)

435. 2C-methyl-D-erythritol 2,4 cyclodiphosphate dehydratase (ijo1366_MECDPDH5)
   H+ + 2 flxr + 2mecdp -> H2O + 2 flxso + h2mb4p  (cytosol)

436. Flavodoxin reductase (NADPH) (ijo1366_FLDR2)
   NADPH + 2 flxso -> NADP + H+ + 2 flxr  (cytosol)

437. Ribonucleoside-triphosphate reductase (ATP) (flavodoxin) (ijo1366_RNTR1c2)
   ATP + 2 H+ + 2 flxr -> H2O + dATP + 2 flxso  (cytosol)

438. dATP:D-hexose 6-phosphotransferase (R02868)
   dATP + sbt-D <-> dadp + sbt6p  (cytosol)

439. ijo1366_ECOLI_465_NDPK8
   ATP + dadp <-> ADP + dATP  (cytosol)

440. dATP:D-hexose 6-phosphotransferase (R01965)
   dATP + gam <-> dadp + gam6p  (cytosol)

441. ITP:D-hexose 6-phosphotransferase (R01964)
   ITP + gam <-> IDP + gam6p  (cytosol)

442. ADP aminohydrolase (R00123)
   H2O + ADP <-> NH3 + IDP  (cytosol)

443. ijo1366_ECOLI_795_PGAMT
   gam1p <-> gam6p  (cytosol)

444. ijo1366_ECOLI_1103_SBTPD
   NAD + sbt6p <-> NADH + H+ + D-fructose-6-phosphate  (cytosol)

445. ECOLI_778_TALA
   C00281 + DL-Glyceraldehyde 3-phosphate <-> D-fructose-6-phosphate + D-Erythrose4-phosphate  (cytosol)

446. ijo1366_ECOLI_734_GF6PTA
   L-Glutamine + D-fructose-6-phosphate -> L-Glutamate + gam6p  (cytosol)

447. ijo1366_ECOLI_728_TKT2
   D-Xylulose5-phosphate + D-Erythrose4-phosphate <-> D-fructose-6-phosphate + DL-Glyceraldehyde 3-phosphate  (cytosol)

448. D-Fructose-2,6-bisphosphate 2-phosphohydrolase (R00763)
   H2O + D-Fructose 2,6-bisphosphate <-> Phosphate + D-fructose-6-phosphate  (cytosol)

449. Transketolase (ijo1366_TKT1)
   ribose-5-phosphate + D-Xylulose5-phosphate <-> DL-Glyceraldehyde 3-phosphate + s7p  (cytosol)

450. ijo1366_ECOLI_726_E4PD
   H2O + NAD + D-Erythrose4-phosphate <-> NADH + 2 H+ + 4per  (cytosol)

451. ijo1366_ECOLI_258_PERD
   NAD + 4per <-> NADH + H+ + ohpb  (cytosol)

452. Sedoheptulose 1,7-bisphosphate D-glyceraldehyde-3-phosphate-lyase (ijo1366_FBA3)
   s17bp <-> Glycerone-phosphate + D-Erythrose4-phosphate  (cytosol)

453. ECOLI_759_RNTR2c
   GTP + flxr -> H2O + dGTP + flxso  (cytosol)

454. ECOLI_640_RNTR3c
   CTP + flxr -> H2O + dCTP + flxso  (cytosol)

455. ijo1366_ECOLI_467_NDPK7
   ATP + dcdp <-> ADP + dCTP  (cytosol)

456. ECOLI_760_RNTR4c
   UTP + flxr -> H2O + dutp + flxso  (cytosol)

457. ijo1366_ECOLI_871_DMPPS
   NADH + H+ + h2mb4p -> H2O + NAD + dmpp  (cytosol)

458. ijo1366_ECOLI_1061_IPDDI
   ipdp <-> dmpp  (cytosol)

459. ijo1366_ECOLI_707_DMATT
   ipdp + dmpp -> PPi + Geranyldiphosphate  (cytosol)

460. ijo1366_ECOLI_853_GRTT
   ipdp + Geranyldiphosphate -> PPi + Farnesyldiphosphate  (cytosol)

461. Undecaprenyl diphosphate synthase (ijo1366_UDCPDPS)
   8 ipdp + Farnesyldiphosphate -> 8 PPi + udcpdp  (cytosol)

462. ijo1366_ECOLI_15_CBPS
   H2O + 2 ATP + L-Glutamine + hco3 -> 2 ADP + Phosphate + L-Glutamate + 2 H+ + cbp  (cytosol)

463. ijo1366_ECOLI_437_ASPCT
   L-Aspartate + cbp -> Phosphate + H+ + cbasp  (cytosol)

464. ijo1366_ECOLI_694_DHORTS
   H2O + dhor-S <-> H+ + cbasp  (cytosol)

465. ijo1366_ECOLI_454_CBMKr
   ATP + CO2 + NH3 <-> ADP + 2 H+ + cbp  (cytosol)

466. ijo1366_ECOLI_588_OCBT
   cbp + orn <-> Phosphate + H+ + citr-L  (cytosol)